One subsystem of blankName (bsc-life/mteapy), a genome-scale metabolic model of Homo sapiens: 39 reactions and 33 genes.

- H2O + 2 NAD+ + UDP-glucose → 3 H+ + 2 NADH + UDP-glucuronate in the cytosol. UDP-glucose:NAD+ 6-oxidoreductase (EC 1.1.1.22), encoded by UGDH. PMID 9737970, 9850599.
- H2O + trehalose → 2 glucose in the extracellular. alpha,alpha-trehalose glucohydrolase (EC 3.2.1.28), encoded by TREH or PGGHG. PMID 5125320, 8222277, 8773341, 9427547.
- UDP-glucose → H+ + UDP + glycogen in the cytosol. MAR09727 (EC 2.4.1.11), encoded by GYS1 or GYS2 or PPP1R3C or PPP1R3B.
- H2O + maltodecaose → fructose + maltononaose in the cytosol. MAR08568 (EC 3.2.1.1), encoded by LYZL1 or AMY1B or AMY1C or AMY1A or AMY2B or AMY2A.
- 2 H2O + maltononaose → 2 fructose + maltoheptaose in the cytosol. MAR08570 (EC 3.2.1.1), encoded by LYZL1 or AMY1B or AMY1C or AMY1A or AMY2B or AMY2A.
- H2O + maltoheptaose → fructose + maltohexaose in the cytosol. MAR08572 (EC 3.2.1.1), encoded by LYZL1 or AMY1B or AMY1C or AMY1A or AMY2B or AMY2A.
- H2O + maltohexaose → fructose + maltopentaose in the cytosol. MAR08574 (EC 3.2.1.1), encoded by LYZL1 or AMY1B or AMY1C or AMY1A or AMY2B or AMY2A.
- H2O + maltopentaose → fructose + maltotetraose in the cytosol. MAR08576 (EC 3.2.1.1), encoded by LYZL1 or AMY1B or AMY1C or AMY1A or AMY2B or AMY2A.
- H2O + maltotetraose → fructose + maltotriose in the cytosol. MAR08578 (EC 3.2.1.1), encoded by LYZL1 or AMY1B or AMY1C or AMY1A or AMY2B or AMY2A.
- H2O + maltotriose → glucose + maltose in the cytosol. MAR08591 (EC 3.2.1.20), encoded by GANC or MGAM.
- H2O + maltose → 2 fructose in the cytosol. MAR08582 (EC 3.2.1.1), encoded by LYZL1 or AMY1B or AMY1C or AMY1A or AMY2B or AMY2A.
- H2O + maltose → 2 glucose in the cytosol. maltose glucohydrolase (EC 3.2.1.20), encoded by GANC or MGAM.
- H2O + maltotriose → fructose + maltose in the cytosol. MAR08580 (EC 3.2.1.1), encoded by LYZL1 or AMY1B or AMY1C or AMY1A or AMY2B or AMY2A.
- H2O + maltodecaose → glucose + maltononaose in the extracellular. MAR08569 (EC 3.2.1.1), encoded by LYZL1 or AMY1B or AMY1C or AMY1A or AMY2B or AMY2A.
- 2 H2O + maltononaose → 2 glucose + maltoheptaose in the extracellular. MAR08571 (EC 3.2.1.1), encoded by LYZL1 or AMY1B or AMY1C or AMY1A or AMY2B or AMY2A.
- H2O + maltoheptaose → glucose + maltohexaose in the extracellular. MAR08573 (EC 3.2.1.1), encoded by LYZL1 or AMY1B or AMY1C or AMY1A or AMY2B or AMY2A.
- H2O + maltohexaose → glucose + maltopentaose in the extracellular. MAR08575 (EC 3.2.1.1), encoded by LYZL1 or AMY1B or AMY1C or AMY1A or AMY2B or AMY2A.
- H2O + maltopentaose → glucose + maltotetraose in the extracellular. MAR08577 (EC 3.2.1.1), encoded by LYZL1 or AMY1B or AMY1C or AMY1A or AMY2B or AMY2A.
- H2O + maltotetraose → glucose + maltotriose in the extracellular. MAR08579 (EC 3.2.1.1), encoded by LYZL1 or AMY1B or AMY1C or AMY1A or AMY2B or AMY2A.
- H2O + maltotriose → glucose + maltose in the extracellular. MAR08581 (EC 3.2.1.1), encoded by LYZL1 or AMY1B or AMY1C or AMY1A or AMY2B or AMY2A.
- H2O + maltose → 2 glucose in the extracellular. maltose glucohydrolase (EC 3.2.1.20), encoded by CAPN3 or GAA or GANC or MGAM. PMID 1885588, 2141837, 3128290, 6362728, 7358666.
- H2O + maltotriose → glucose + maltose in the lysosome. MAR08592 (EC 3.2.1.20), encoded by GAA.
- H2O + maltose → 2 glucose in the lysosome. maltose glucohydrolase (EC 3.2.1.20), encoded by GAA.
- 8 H2O + starch structure 1 → 8 glucose + starch structure 2 in the extracellular. 1,4-alpha-D-Glucan glucohydrolase (EC 3.2.1.3), encoded by MGAM.
- H2O + starch structure 2 → glucose + maltose in the extracellular. MAR08584 (EC 3.2.1.10), encoded by SI.
- 8 H2O + glycogenin G4G7 → 8 glucose + Glycogen, Structure 4 (Glycogenin-1,6-{2[1,4-Glc], [1,4-Glc]}) in the extracellular. Alpha-Amylase, Extracellular (Glygn2 -> Glygn4) (EC 3.2.1.1), encoded by (SLC7A9 and SLC3A1) or SLC3A2 or AMY1B or AMY1C or AMY1A or AMY2B or AMY2A.
- H2O + Glycogen, Structure 4 (Glycogenin-1,6-{2[1,4-Glc], [1,4-Glc]}) → glucose + Glycogen, Structure 5 (Glycogenin-2[1,4-Glc]) in the extracellular. Oligo-1, 6-Glucosidase (Glygn4 -> Glygn5), Extracellular (EC 3.2.1.10), encoded by SI.
- H2O + trehalose → 2 glucose in the cytosol. Alpha, Alpha-Trehalase (EC 3.2.1.28), encoded by TREH or PGGHG.
- H2O + UDP-glucose → 2 H+ + UMP + glucose-1-phosphate in the extracellular. UDPglucose Pyrophosphohydrolase (EC 3.6.1.45), encoded by ENPP3 or ENPP1. PMID 11579996, 11946484, 12429023, 12846830, 1315502, 2822037, 2848456, 3001038, 4403504, 7532398, 7860751, 8001561.
- glucose-6-phosphate + H2O → glucose + Pi in the endoplasmic reticulum. MAR20020 (EC 3.1.3.9, 3.1.3.58), encoded by G6PC1 or G6PC3.
- glycogenin + 8 UDP-glucose → glycogenin G8 + 8 H+ + 8 UDP in the cytosol. UDP-alpha-D-glucose:glycogenin alpha-D-glucosyltransferase (EC 2.4.1.186), encoded by GYG2 or GYG1. PMID 12133002, 4475632, 5810070.
- glycogenin G8 + 3 UDP-glucose → glycogenin G11 + 3 H+ + 3 UDP in the cytosol. MAR05396 (EC 2.4.1.11), encoded by GYG2 or GYS1 or GYS2 or GYG1. PMID 12133002, 4475632, 5810070.
- glycogenin G11 → glycogenin G4G7 in the cytosol. MAR05397 (EC 2.4.1.18), encoded by GBE1. PMID 12133002, 4475632, 5810070.
- glycogenin G4G7 + 3 Pi → 3 glucose-1-phosphate + glycogenin G4G4 in the cytosol. MAR05398 (EC 2.4.1.1), encoded by PYGM or PYGL or PYGB. PMID 12133002, 4475632, 5810070.
- 1,3-bisphospho-D-glycerate + glucose-1-phosphate → 3-phospho-D-glycerate + glucose-1,6-bisphosphate in the cytosol. 3-phospho-D-glyceroyl-phosphate:alpha-D-glucose-1-phosphate 6-phosphotransferase (EC 2.7.1.106), encoded by PGM2L1.
- glycogenin G4G4 → glycogenin G7G1 in the cytosol. MAR05399 (EC 2.4.1.25), encoded by AGL. PMID 12133002, 4475632, 5810070.
- glycogenin G7G1 + H2O → glucose + glycogenin G7 in the cytosol. MAR05400 (EC 3.2.1.33), encoded by AGL. PMID 12133002, 4475632, 5810070.
- glycogenin G7 + 7 Pi → 7 glucose-1-phosphate + glycogenin in the cytosol. MAR05401 (EC 2.4.1.1), encoded by PYGM or PYGL or PYGB. PMID 12133002, 4475632, 5810070.
- glycogenin G4G4 + H2O → glucose + glycogenin G7 in the cytosol. Glycogen Debranching Enzyme (EC 3.2.1.33), encoded by AGL. PMID 1374391.

Genes: CAPN3, GAA, GANC, MGAM, UGDH, TREH, PGGHG, GYG2, GYG1, GYS1, GYS2, PPP1R3C, PPP1R3B, GBE1, PYGM, PYGL, PYGB, AGL, LYZL1, AMY1B, AMY1C, AMY1A, AMY2B, AMY2A, SI, PGM2L1, SLC7A9, SLC3A1, SLC3A2, ENPP3, ENPP1, G6PC1, G6PC3

Subsystem: Starch and sucrose metabolism